One subsystem of ecModel_batch (SysBioChalmers/EnzymeConstrained_humanModels), a genome-scale metabolic model of Homo sapiens: 20 reactions and 20 genes.

1. (No1)
   ATP [cytosol] + tRNA(tyr) [cytosol] + tyrosine [cytosol] + 3.6075e-05 prot_P54577 [extracellular] → AMP [cytosol] + L-tyrosyl-tRNA(tyr) [cytosol] + PPi [cytosol]
   Genes: YARS1

2. (No1)
   alanine [cytosol] + ATP [cytosol] + tRNA(ala) [cytosol] + 2.3148e-06 prot_P49588 [extracellular] → AMP [cytosol] + L-alanyl-tRNA(ala) [cytosol] + PPi [cytosol]
   Genes: AARS1

3. (No1)
   arginine [cytosol] + ATP [cytosol] + tRNA(arg) [cytosol] + 1.7921e-05 prot_P54136 [extracellular] → AMP [cytosol] + L-arginyl-tRNA(arg) [cytosol] + PPi [cytosol]
   Genes: RARS1

4. (No1)
   asparagine [cytosol] + ATP [cytosol] + tRNA(asn) [cytosol] + 2.7503e-05 prot_O43776 [extracellular] → AMP [cytosol] + L-asparaginyl-tRNA(asn) [cytosol] + PPi [cytosol]
   Genes: NARS1

5. (No1)
   aspartate [cytosol] + ATP [cytosol] + tRNA(asp) [cytosol] + 4.1459e-05 prot_P14868 [extracellular] → AMP [cytosol] + L-aspartyl-tRNA(asp) [cytosol] + PPi [cytosol]
   Genes: DARS1

6. (No1)
   ATP [cytosol] + cysteine [cytosol] + tRNA(cys) [cytosol] + 1.9562e-06 prot_P49589 [extracellular] → AMP [cytosol] + L-cysteinyl-tRNA(cys) [cytosol] + PPi [cytosol]
   Genes: CARS1

7. (No1)
   ATP [cytosol] + glutamine [cytosol] + tRNA(gln) [cytosol] + 9.9206e-05 prot_P47897 [extracellular] → AMP [cytosol] + L-glutaminyl-tRNA(gln) [cytosol] + PPi [cytosol]
   Genes: QARS1

8. (No1)
   ATP [cytosol] + glutamate [cytosol] + tRNA(glu) [cytosol] + 3.4294e-06 prot_P07814 [extracellular] → AMP [cytosol] + L-glutamyl-tRNA(glu) [cytosol] + PPi [cytosol]
   Genes: EPRS1

9. (No1)
   ATP [cytosol] + glycine [cytosol] + tRNA(gly) [cytosol] + 1.6693e-05 prot_P41250 [extracellular] → AMP [cytosol] + glycyl-tRNA(gly) [cytosol] + PPi [cytosol]
   Genes: GARS1

10. (No1)
   ATP [cytosol] + histidine [cytosol] + tRNA(his) [cytosol] + 6.9444e-06 prot_P12081 [extracellular] → AMP [cytosol] + L-histidyl-tRNA(his) [cytosol] + PPi [cytosol]
   Genes: HARS1

11. (No1)
   ATP [cytosol] + isoleucine [cytosol] + tRNA(ile) [cytosol] + 2.6709e-06 prot_P41252 [extracellular] → AMP [cytosol] + L-isoleucyl-tRNA(ile) [cytosol] + PPi [cytosol]
   Genes: IARS1

12. (No1)
   ATP [cytosol] + leucine [cytosol] + tRNA(leu) [cytosol] + 0.00034722 prot_Q9P2J5 [extracellular] → AMP [cytosol] + L-leucyl-tRNA(leu) [cytosol] + PPi [cytosol]
   Genes: LARS1

13. (No1)
   ATP [cytosol] + lysine [cytosol] + tRNA(lys) [cytosol] + 6.4901e-06 prot_Q15046 [extracellular] → AMP [cytosol] + L-lysyl-tRNA(lys) [cytosol] + PPi [cytosol]
   Genes: KARS1

14. (No1)
   ATP [cytosol] + methionine [cytosol] + tRNA(met) [cytosol] + 0.0084175 prot_P56192 [extracellular] → AMP [cytosol] + L-methionyl-tRNA(met) [cytosol] + PPi [cytosol]
   Genes: MARS1

15. (No1)
   ATP [cytosol] + phenylalanine [cytosol] + tRNA(phe) [cytosol] + 9.5785e-05 prot_Q9NSD9 [extracellular] + 9.5785e-05 prot_Q9Y285 [extracellular] → AMP [cytosol] + L-phenylalanyl-tRNA(phe) [cytosol] + PPi [cytosol]
   Genes: FARSB and FARSA

16. (No1)
   ATP [cytosol] + proline [cytosol] + tRNA(pro) [cytosol] + 3.4294e-06 prot_P07814 [extracellular] → AMP [cytosol] + L-prolyl-tRNA(pro) [cytosol] + PPi [cytosol]
   Genes: EPRS1

17. (No1)
   ATP [cytosol] + serine [cytosol] + tRNA(ser) [cytosol] + 7.1225e-05 prot_P49591 [extracellular] → AMP [cytosol] + L-seryl-tRNA(ser) [cytosol] + PPi [cytosol]
   Genes: SARS1

18. (No1)
   ATP [cytosol] + threonine [cytosol] + tRNA(thr) [cytosol] + 3.0864e-06 prot_P26639 [extracellular] → AMP [cytosol] + L-threonyl-tRNA(thr) [cytosol] + PPi [cytosol]
   Genes: TARS1

19. (No1)
   ATP [cytosol] + tRNA(trp) [cytosol] + tryptophan [cytosol] + 0.00019841 prot_P23381 [extracellular] → AMP [cytosol] + L-tryptophanyl-tRNA(trp) [cytosol] + PPi [cytosol]
   Genes: WARS1

20. (No1)
   ATP [cytosol] + tRNA(val) [cytosol] + valine [cytosol] + 5.5556e-06 prot_P26640 [extracellular] → AMP [cytosol] + L-valyl-tRNA(val) [cytosol] + PPi [cytosol]
   Genes: VARS1

Genes: YARS1, AARS1, RARS1, NARS1, DARS1, CARS1, QARS1, EPRS1, GARS1, HARS1, IARS1, LARS1, KARS1, MARS1, FARSB, FARSA, SARS1, TARS1, WARS1, VARS1

Subsystem: Aminoacyl-tRNA biosynthesis